One subsystem of 1-D-2-2s-3 (bnsb-lab-iith/NAViFluX), a genome-scale metabolic model of Aspergillus fumigatus Af293: 12 reactions and 17 genes.
The model file names no subsystems; reactions are grouped by the subsystem or pathway that their identifiers have in BiGG, VMH, KEGG or MetaCyc, so a group may be only a fragment of its pathway.

1. beta-D-glucose-6-phosphate:NADP+ 1-oxoreductase, EC 1.1.1.49, 1.1.1.363
   NADP(+) + beta-D-glucose 6-phosphate → NADPH + 6-O-phosphono-D-glucono-1,5-lactone  (cytosol)
   Genes: AFUA_3G08470

2. 6-Phospho-D-glucono-1,5-lactone lactonohydrolase, EC 3.1.1.31
   H2O + 6-O-phosphono-D-glucono-1,5-lactone → 6-Phospho-D-gluconate  (cytosol)
   Genes: AFUA_1G02980

3. 6-phospho-D-gluconate:NADP+ 2-oxidoreductase (decarboxylating), EC 1.1.1.44, 1.1.1.351
   NADP(+) + 6-Phospho-D-gluconate → CO2 + NADPH + D-ribulose 5-phosphate  (cytosol)
   Genes: gnd1 [AFUA_6G08050] or AFUA_6G08730

4. D-ribose-5-phosphate aldose-ketose-isomerase, EC 5.3.1.6
   D-ribose 5-phosphate ⇌ D-ribulose 5-phosphate  (cytosol)
   Genes: AFUA_6G10610

5. ATP:D-ribose 5-phosphotransferase, EC 2.7.1.15
   ATP + D-ribose → ADP + D-ribose 5-phosphate  (cytosol)
   Genes: AFUA_5G02530 or AFUA_4G14650

6. D-Ribose 1,5-phosphomutase, EC 5.4.2.2, 5.4.2.7
   D-ribose 5-phosphate ⇌ alpha-D-ribose 1-phosphate  (cytosol)
   Genes: AFUA_2G02120 or pgmA [AFUA_3G11830]

7. sedoheptulose-7-phosphate:D-glyceraldehyde-3-phosphate glycolaldehyde transferase, EC 2.2.1.1
   D-xylulose 5-phosphate + D-ribose 5-phosphate ⇌ D-glyceraldehyde 3-phosphate + sedoheptulose 7-phosphate  (cytosol)
   Genes: tktA [AFUA_1G13500]

8. sedoheptulose-7-phosphate:D-glyceraldehyde-3-phosphate glyceronetransferase, EC 2.2.1.2
   D-glyceraldehyde 3-phosphate + sedoheptulose 7-phosphate ⇌ D-erythrose 4-phosphate + D-fructose 6-phosphate  (cytosol)
   Genes: AFUA_5G09230

9. ATP:D-ribose-5-phosphate diphosphotransferase, EC 2.7.6.1
   ATP + D-ribose 5-phosphate ⇌ AMP + 5-phospho-alpha-D-ribose 1-diphosphate  (cytosol)
   Genes: (AFUA_7G05670 and AFUA_4G10790) or (AFUA_4G10790 and AFUA_3G13380)

10. D-Glucono-1,5-lactone lactonohydrolase, EC 3.1.1.17
   D-glucono-1,5-lactone + H2O ⇌ D-gluconate  (extracellular space)
   Genes: AFUA_1G08990

11. ATP:D-Gluconate 6-phosphotransferase, EC 2.7.1.12
   ATP + D-gluconate → ADP + 6-Phospho-D-gluconate  (cytosol)
   Genes: AFUA_4G12050

12. beta-D-Glucose:NADP+ 1-oxoreductase, EC 1.1.1.47
   NADP(+) + beta-D-glucose → NADPH + D-glucono-1,5-lactone  (cytosol)
   Genes: AFUA_1G15280

Subsystem: Pentose phosphate pathway